One subsystem of EMBL GEMs Clostridium pasteurianum GL11, a genome-scale metabolic model of Clostridium pasteurianum GL11: 89 reactions and 41 genes.
The model file names no subsystems; reactions are grouped by the subsystem or pathway that their identifiers have in BiGG, VMH, KEGG or MetaCyc, so a group may be only a fragment of its pathway.

reaction | equation | compartment | EC | gene rule | PMID
2',3'-cyclic-nucleotide phosphodiesterase (UMP) (periplasm) | 2',3'-Cyclic UMP + H2O => 3'-UMP + H+ | periplasm | 3.1.4.16 | WP_066022954.1 | -
3'-nucleotidase (UMP) (periplasm) | 3'-UMP + H2O => Phosphate + Uridine | periplasm | 3.1.3.6 | WP_066022954.1 | -
2',3'-cyclic-nucleotide phosphodiesterase (CMP) (periplasm) | 2',3'-Cyclic CMP + H2O => 3'-cmp + H+ | periplasm | 3.1.4.16 | WP_066022954.1 | -
3'-nucleotidase (CMP) (periplasm) | 3'-cmp + H2O => Cytidine + Phosphate | periplasm | 3.1.3.6 | WP_066022954.1 | -
2',3'-cyclic-nucleotide phosphodiesterase (AMP) (periplasm) | 2',3'-Cyclic AMP + H2O => 3'-AMP + H+ | periplasm | 3.1.4.16 | WP_066022954.1 | -
3'-nucleotidase (AMP) (periplasm) | 3'-AMP + H2O => Adenosine + Phosphate | periplasm | 3.1.3.6 | WP_066022954.1 | -
2',3'-cyclic-nucleotide phosphodiesterase (GMP) (periplasm) | 2',3'-Cyclic GMP + H2O => 3'-GMP + H+ | periplasm | 3.1.4.16 | WP_066022954.1 | -
3'-nucleotidase (GMP) (periplasm) | 3'-GMP + H2O => Guanosine + Phosphate | periplasm | 3.1.3.6 | WP_066022954.1 | -
Adenylate kinase | AMP + ATP <=> 2 ADP | cytosol | 2.7.4.3 | WP_066021776.1 or WP_066022437.1 | -
ATP amine hydrolysis (spontaneous) | ATP + H+ + H2O => ITP + Ammonium | cytosol | 3.5.4.18 | none (spontaneous) | -
Adentylate kinase (ITP) | AMP + ITP <=> ADP + IDP | cytosol | - | - | -
Nucleoside-triphosphatase (ITP) | H2O + ITP => H+ + IDP + Phosphate | cytosol | 3.6.1.5 | WP_066019554.1 | -
Nucleoside triphosphate pyrophosphorylase (itp) | H2O + ITP => H+ + IMP + Diphosphate | cytosol | 3.6.1.8 | WP_066021670.1 or WP_066023261.1 | -
Cytidylate kinase (CMP) | ATP + CMP <=> ADP + CDP | cytosol | 2.7.4.25 | WP_066022987.1 | -
Ribonucleoside-diphosphate reductase (CDP) | CDP + Reduced thioredoxin => DCDP + H2O + Oxidized thioredoxin | cytosol | 1.17.4.1 | WP_066020111.1 | -
Cytidylate kinase (dCMP) | ATP + DCMP <=> ADP + DCDP | cytosol | 2.7.4.25 | WP_066022987.1 | -
Diguanylate cyclase | 2 GTP => 2 Diphosphate + Cyclic diguanosine monophosphate | cytosol | - | WP_066019733.1 or WP_066020436.1 or WP_066020486.1 or WP_066020684.1 or WP_066020876.1 or WP_066020923.1 or WP_066021858.1 or WP_066022352.1 | -
GTP amine hydrolysis (spontaneous) | GTP + H+ + H2O => Ammonium + XTP | cytosol | - | none (spontaneous) | -
Nucleoside triphosphate pyrophosphorylase (xtp) | H2O + XTP => H+ + Diphosphate + Xanthosine 5'-phosphate | cytosol | 3.6.1.66 | WP_066023261.1 | -
5'-nucleotidase (XMP) | H2O + Xanthosine 5'-phosphate => Phosphate + Xanthosine | cytosol | 3.1.3.5 | WP_066022954.1 | -
Purine-nucleoside phosphorylase (Xanthosine) | Phosphate + Xanthosine <=> Alpha-D-Ribose 1-phosphate + Xanthine | cytosol | 2.4.2.1 | WP_066022847.1 | -
Purine-nucleoside phosphorylase (Adenosine) | Adenosine + Phosphate <=> Adenine + Alpha-D-Ribose 1-phosphate | cytosol | 2.4.2.1 | WP_066022847.1 | -
Adenine deaminase | Adenine + H+ + H2O => Hypoxanthine + Ammonium | cytosol | 3.5.4.2 | WP_066022115.1 | -
Hypoxanthine phosphoribosyltransferase (Hypoxanthine) | Hypoxanthine + 5-Phospho-alpha-D-ribose 1-diphosphate => IMP + Diphosphate | cytosol | 2.4.2.8 | WP_066021679.1 | -
Purine-nucleoside phosphorylase (Inosine) | Inosine + Phosphate <=> Hypoxanthine + Alpha-D-Ribose 1-phosphate | cytosol | 2.4.2.15 | WP_066022847.1 | -
Purine-nucleoside phosphorylase (Deoxyinosine) | Deoxyinosine + Phosphate <=> 2-Deoxy-D-ribose 1-phosphate + Hypoxanthine | cytosol | 2.4.2.4 | WP_066022847.1 | -
Deoxyuridine phosphorylase | Deoxyuridine + Phosphate <=> 2-Deoxy-D-ribose 1-phosphate + Uracil | cytosol | 2.4.2.4 | WP_066022847.1 | -
Purine-nucleoside phosphorylase (Deoxyadenosine) | Deoxyadenosine + Phosphate <=> 2-Deoxy-D-ribose 1-phosphate + Adenine | cytosol | 2.4.2.1 | WP_066022847.1 | -
Purine-nucleoside phosphorylase (Deoxyguanosine) | Deoxyguanosine + Phosphate <=> 2-Deoxy-D-ribose 1-phosphate + Guanine | cytosol | 2.4.2.4 | WP_066022847.1 | -
Guanine phosphoribosyltransferase | Guanine + 5-Phospho-alpha-D-ribose 1-diphosphate => GMP + Diphosphate | cytosol | 2.4.2.8 | WP_066021679.1 | -
Guanylate kinase (GMP:ATP) | ATP + GMP <=> ADP + GDP | cytosol | 2.7.4.8 | WP_066019562.1 or WP_066020952.1 | -
5'-nucleotidase (GMP) | GMP + H2O => Guanosine + Phosphate | cytosol | 3.1.3.5 | WP_066022954.1 | -
Purine-nucleoside phosphorylase (Guanosine) | Guanosine + Phosphate <=> Guanine + Alpha-D-Ribose 1-phosphate | cytosol | 2.4.2.15 | WP_066022847.1 | -
Pyrimidine-nucleoside phosphorylase (uracil) | Phosphate + Uridine <=> Alpha-D-Ribose 1-phosphate + Uracil | cytosol | 2.4.2.3 | WP_066020493.1 | -
Uracil phosphoribosyltransferase | 5-Phospho-alpha-D-ribose 1-diphosphate + Uracil => Diphosphate + UMP | cytosol | 2.4.2.9 | WP_066022015.1 or WP_066022763.1 | -
5'-nucleotidase (UMP) | H2O + UMP => Phosphate + Uridine | cytosol | 3.1.3.5 | WP_066022954.1 | -
Uridine kinase  ATPUridine | ATP + Uridine => ADP + H+ + UMP | cytosol | 2.7.1.48 | WP_066020582.1 | -
UMP kinase | ATP + UMP <=> ADP + UDP | cytosol | 2.7.4.4 | WP_066023032.1 | -
Uridine kinase (GTP:Uridine) | GTP + Uridine => GDP + H+ + UMP | cytosol | 2.7.1.48 | WP_066020582.1 | -
Adenine phosphoribosyltransferase | Adenine + 5-Phospho-alpha-D-ribose 1-diphosphate => AMP + Diphosphate | cytosol | 2.4.2.8 | WP_066021657.1 or WP_066022619.1 | -
Xanthine phosphoribosyltransferase | 5-Phospho-alpha-D-ribose 1-diphosphate + Xanthine => Diphosphate + Xanthosine 5'-phosphate | cytosol | 2.4.2.8 | WP_066021657.1 | -
Linear diguanylate phosphodiesterase | H2O + 5-Phosphoguanylyl(3->5)guanosine => 2 GMP + H+ | cytosol | - | - | -
Nucleoside-diphosphate kinase (ATP:GDP) | ATP + GDP <=> ADP + GTP | cytosol | 2.7.4.6 | - | -
Nucleoside-diphosphate kinase (ATP:UDP) | ATP + UDP <=> ADP + UTP | cytosol | 2.7.4.6 | - | -
Nucleoside triphosphate pyrophosphorylase (utp) | H2O + UTP => H+ + Diphosphate + UMP | cytosol | 3.6.1.8 | WP_066021670.1 | -
Ribonucleoside triphosphate reductase  UTP | Reduced thioredoxin + UTP => DUTP + H2O + Oxidized thioredoxin | cytosol | 1.17.4.2 | WP_066020761.1 or WP_066020893.1 | -
DUTP diphosphatase | DUTP + H2O => DUMP + H+ + Diphosphate | cytosol | 3.6.1.23 | WP_066019816.1 | -
5'-nucleotidase (dUMP) | DUMP + H2O => Deoxyuridine + Phosphate | cytosol | 3.1.3.89 | WP_066022954.1 | -
Deoxyuridine kinase (ATP:Deoxyuridine) | ATP + Deoxyuridine => ADP + DUMP + H+ | cytosol | 2.7.1.21 | WP_066022007.1 | -
Thymidylate synthase | DUMP + 5,10-Methylenetetrahydrofolate => 7,8-Dihydrofolate + DTMP | cytosol | 2.1.1.45 | WP_066021519.1 or WP_066021738.1 or WP_066021878.1 | -
DTMP kinase | ATP + DTMP <=> ADP + DTDP | cytosol | 2.7.4.9 | - | -
Nucleoside-diphosphate kinase (ATP:dTDP) | ATP + DTDP <=> ADP + DTTP | cytosol | 2.7.4.6 | - | -
Nucleoside triphosphate pyrophosphorylase (dttp) | DTTP + H2O => DTMP + H+ + Diphosphate | cytosol | 3.6.1.19 | WP_066021670.1 | -
5'-nucleotidase (dTMP) | DTMP + H2O => Phosphate + Thymidine | cytosol | 3.1.3.89 | WP_066022954.1 | -
Thymidine kinase (ATP:thymidine) | ATP + Thymidine => ADP + DTMP + H+ | cytosol | 2.7.1.21 | WP_066022007.1 | -
Uridylate kinase (dUMP) | ATP + DUMP <=> ADP + DUDP | cytosol | 2.7.4.9 | WP_066023032.1 | -
Nicotinate-nucleotide adenylyltransferase | ATP + H+ + Nicotinate D-ribonucleotide <=> Deamino-NAD+ + Diphosphate | cytosol | 2.7.7.18 | WP_066020021.1 | -
5'-nucleotidase (CMP) | CMP + H2O => Cytidine + Phosphate | cytosol | 3.1.3.91 | WP_066022954.1 | -
Cytidine deaminase | Cytidine + H+ + H2O => Ammonium + Uridine | cytosol | 3.5.4.5 | WP_066023177.1 | -
Cytidine kinase (GTP) | Cytidine + GTP => CMP + GDP + H+ | cytosol | 2.7.1.48 | WP_066020582.1 | -
5'-nucleotidase (AMP) | AMP + H2O => Adenosine + Phosphate | cytosol | 3.1.3.5 | WP_066022954.1 | -
Adenosine deaminase | Adenosine + H+ + H2O => Inosine + Ammonium | cytosol | 3.5.4.4 | WP_066021876.1 | -
Nucleoside-triphosphatase (GTP) | GTP + H2O => GDP + H+ + Phosphate | cytosol | 3.6.5.6 | WP_066019554.1 | -
Nucleoside-triphosphatase (CTP) | CTP + H2O => CDP + H+ + Phosphate | cytosol | 3.6.1.5 | WP_066019554.1 | -
Nucleoside triphosphate pyrophosphorylase (gtp) | GTP + H2O => GMP + H+ + Diphosphate | cytosol | 3.6.1.8 | WP_066021670.1 | -
Nucleoside triphosphate pyrophosphorylase (ctp) | CTP + H2O => CMP + H+ + Diphosphate | cytosol | 3.6.1.8 | WP_066021670.1 | -
Nucleoside triphosphate pyrophosphorylase (atp) | ATP + H2O => AMP + H+ + Diphosphate | cytosol | 3.6.1.8 | WP_066021670.1 | -
Ribonucleoside-diphosphate reductase (ADP) | ADP + Reduced thioredoxin => DADP + H2O + Oxidized thioredoxin | cytosol | 1.17.4.1 | WP_066020111.1 | -
Deoxyadenylate kinase | ATP + DAMP <=> ADP + DADP | cytosol | 2.7.4.3 | WP_066020940.1 or WP_066021776.1 | -
Ribonucleoside-diphosphate reductase (GDP) | GDP + Reduced thioredoxin => DGDP + H2O + Oxidized thioredoxin | cytosol | 1.17.4.1 | WP_066020111.1 | -
Deoxyguanylate kinase (dGMP:ATP) | ATP + DGMP <=> ADP + DGDP | cytosol | 2.7.4.8 | WP_066019562.1 or WP_066020952.1 | -
Ribonucleoside-diphosphate reductase (UDP) | Reduced thioredoxin + UDP => DUDP + H2O + Oxidized thioredoxin | cytosol | 1.17.4.1 | WP_066020111.1 | -
Ribonucleoside-diphosphate reductase (UDP) (glutaredoxin) | Glutaredoxin (reduced) + UDP => DUDP + Glutaredoxin (oxidized) + H2O | cytosol | - | - | -
Ribonucleoside triphosphate reductase  ATP | ATP + Reduced thioredoxin => DATP + H2O + Oxidized thioredoxin | cytosol | 1.17.4.2 | WP_066020761.1 or WP_066020893.1 | -
DATP amine hydrolysis (spontaneous) | DATP + H+ + H2O => DITP + Ammonium | cytosol | - | none (spontaneous) | -
Nucleoside triphosphate pyrophosphorylase (ditp) | DITP + H2O => DIMP + H+ + Diphosphate | cytosol | 3.6.1.66 | WP_066021670.1 or WP_066023261.1 | -
5'-nucleotidase (dIMP) | DIMP + H2O => Deoxyinosine + Phosphate | cytosol | - | - | -
Nucleoside triphosphate pyrophosphorylase (datp) | DATP + H2O => DAMP + H+ + Diphosphate | cytosol | 3.6.1.19 | WP_066021670.1 | -
5'-nucleotidase (dAMP) | DAMP + H2O => Deoxyadenosine + Phosphate | cytosol | 3.1.3.89 | WP_066022954.1 | -
Deoxyadenosine deaminase | Deoxyadenosine + H+ + H2O => Deoxyinosine + Ammonium | cytosol | 3.5.4.4 | WP_066021876.1 | -
Ribonucleoside triphosphate reductase  GTP | GTP + Reduced thioredoxin => DGTP + H2O + Oxidized thioredoxin | cytosol | 1.17.4.2 | WP_066020761.1 or WP_066020893.1 | -
Nucleoside triphosphate pyrophosphorylase (dgtp) | DGTP + H2O => DGMP + H+ + Diphosphate | cytosol | 3.6.1.19 | WP_066021670.1 | -
5'-nucleotidase (dGMP) | DGMP + H2O => Deoxyguanosine + Phosphate | cytosol | 3.1.3.89 | WP_066022954.1 | -
Nucleoside triphosphate tripolyhydrolase | DGTP + H2O => Deoxyguanosine + Inorganic triphosphate | cytosol | 3.1.5.1 | WP_066019807.1 | -
Ribonucleoside triphosphate reductase  CTP | CTP + Reduced thioredoxin => DCTP + H2O + Oxidized thioredoxin | cytosol | 1.17.4.2 | WP_066020761.1 or WP_066020893.1 | -
DCTP deaminase | DCTP + H+ + H2O => DUTP + Ammonium | cytosol | 3.5.4.13 | WP_066021224.1 | -
Nucleoside triphosphate pyrophosphorylase (dctp) | DCTP + H2O => DCMP + H+ + Diphosphate | cytosol | 3.6.1.65 | WP_066021670.1 | -
5'-nucleotidase (dCMP) | DCMP + H2O => Deoxycytidine + Phosphate | cytosol | 3.1.3.89 | WP_066022954.1 | -
Deoxycytidine deaminase | Deoxycytidine + H+ + H2O => Deoxyuridine + Ammonium | cytosol | 3.5.4.5 | WP_066023177.1 | -

Genes: WP_066022954.1, WP_066021876.1, WP_066022115.1, WP_066021776.1, WP_066022437.1, WP_066021657.1, WP_066022619.1, WP_066023177.1, WP_066020582.1, WP_066022987.1, WP_066020940.1, WP_066021224.1, WP_066019562.1, WP_066020952.1, WP_066019733.1, WP_066020436.1, WP_066020486.1, WP_066020684.1, WP_066020876.1, WP_066020923.1, WP_066021858.1, WP_066022352.1, WP_066022007.1, WP_066022847.1, WP_066019816.1, WP_066021679.1, WP_066020021.1, WP_066019554.1, WP_066021670.1, WP_066023261.1, WP_066019807.1, WP_066020493.1, WP_066020111.1, WP_066020761.1, WP_066020893.1, WP_066021519.1, WP_066021738.1, WP_066021878.1, WP_066023032.1, WP_066022015.1, WP_066022763.1

Subsystem: Nucleotide Salvage Pathway